# Cationic antimicrobial peptide (CAMP) resistance - Methylorubrum extorquens PA1
KEGG pathway mex01503
Organism: Methylorubrum extorquens PA1 (Prokaryotes > Bacteria > Alphaproteobacteria > Methylorubrum)
Derived from the reference map by orthology, which does not show that the pathway is active here.
Class: Human Diseases > Drug resistance: antimicrobial

Interactions and regulation (reference wiring, genes placed by orthology):
  Key: -> activation, -| inhibition, => induced expression, =| repressed expression, --- binding, -+- dissociation, ..> indirect effect, -/- lost interaction, ... state change.
  Mext_3220 [prtC] group (Mext_3220 [prtC], Mext_4558 [prtC], Mext_3886 [prtC], Mext_4127 [prtC], Mext_3523 [prtC], Mext_2570 [prtC], Mext_4380 [prtC], Mext_2426 [prtC], Mext_0131 [prtC], Mext_0358 [prtC]) -| LL-37
  Mext_3327 [acrA] group (Mext_3327 [acrA], Mext_3832 [acrA], Mext_1140 [acrA], Mext_2397 [acrA]) --- Mext_3326 [acrB]/Mext_1139 [acrB]
  the complex of Mext_3327 [acrA] group + Mext_3326 [acrB]/Mext_1139 [acrB] --- Mext_4696 [tolC]
  Mext_4676 [lpxA] -> KDO2-lipid A

Genes:
  Mext_3220: hypothetical protein [K01406; EC 3.4.24.40]
  Mext_4558: Hemolysin-type calcium-binding region [K01406; EC 3.4.24.40]
  Mext_3886: Hemolysin-type calcium-binding region [K01406; EC 3.4.24.40]
  Mext_4127: Hemolysin-type calcium-binding region [K01406; EC 3.4.24.40]
  Mext_3523: Hemolysin-type calcium-binding region [K01406; EC 3.4.24.40]
  Mext_2570: Hemolysin-type calcium-binding region [K01406; EC 3.4.24.40]
  Mext_4380: Hemolysin-type calcium-binding region [K01406; EC 3.4.24.40]
  Mext_2426: Hemolysin-type calcium-binding region [K01406; EC 3.4.24.40]
  Mext_0131: Hemolysin-type calcium-binding region [K01406; EC 3.4.24.40]
  Mext_0358: Hemolysin-type calcium-binding region [K01406; EC 3.4.24.40]
  Mext_3661: N-acetylmuramoyl-L-alanine amidase [K01448; EC 3.5.1.28]
  Mext_2656: protease Do [K04771; EC 3.4.21.107]
  Mext_4692: protease Do [K04771; EC 3.4.21.107]
  Mext_3827: protease Do [K04771; EC 3.4.21.107]
  Mext_3327: efflux transporter, RND family, MFP subunit [K03585]
  Mext_3832: efflux transporter, RND family, MFP subunit [K03585]
  Mext_1140: efflux transporter, RND family, MFP subunit [K03585]
  Mext_2397: secretion protein HlyD family protein [K03585]
  Mext_3326: transporter, hydrophobe/amphiphile efflux-1 (HAE1) family [K18138]
  Mext_1139: transporter, hydrophobe/amphiphile efflux-1 (HAE1) family [K18138]
  Mext_4696: type I secretion outer membrane protein, TolC family [K12340]
  Mext_4676: acyl-(acyl-carrier-protein)--UDP-N-acetylglucosamine O-acyltransferase [K00677; EC 2.3.1.129]
